One subsystem of iSynCJ816_notyet (hongzhonglu/AlphaGEM), a genome-scale metabolic model of an organism or community that the file does not name: 19 reactions and 22 genes.
The model file names no subsystems; reactions are grouped by the subsystem or pathway that their identifiers have in BiGG, VMH, KEGG or MetaCyc, so a group may be only a fragment of its pathway.

1. Threonyl-tRNA synthetase, EC 6.1.1.3
   ATP C10H12N5O13P3 + L-Threonine + TRNA(Thr) → AMP C10H12N5O7P + Diphosphate + L-Threonyl-tRNA(Thr)  (cytosol)
   Genes: SGL_RS15335

2. Alanyl-tRNA synthetase, EC 6.1.1.7
   L-Alanine + ATP C10H12N5O13P3 + TRNA(Ala) → L-Alanyl-tRNA(Ala) + AMP C10H12N5O7P + Diphosphate  (cytosol)
   Genes: alaS [SGL_RS11990]

3. Asparaginyl-tRNA synthetase, EC 6.1.1.22
   L-Asparagine + ATP C10H12N5O13P3 + TRNA Asn C10H17O10PR2 → AMP C10H12N5O7P + L-Asparaginyl-tRNA(Asn) + Diphosphate  (cytosol)
   Genes: asnS [SGL_RS16775]

4. Phenylalanyl-tRNA synthetase, EC 6.1.1.20
   ATP C10H12N5O13P3 + L-Phenylalanine + TRNA(Phe) ⇌ AMP C10H12N5O7P + L-Phenylalanyl-tRNA(Phe) + Diphosphate  (cytosol)
   Genes: SGL_RS14135 and SGL_RS11275

5. Arginyl-tRNA synthetase, EC 6.1.1.19
   L-Arginine + ATP C10H12N5O13P3 + TRNA(Arg) → AMP C10H12N5O7P + L-Arginyl-tRNA(Arg) + Diphosphate  (cytosol)
   Genes: SGL_RS16720

6. Leucyl-tRNA synthetase, EC 6.1.1.4
   ATP C10H12N5O13P3 + L-Leucine + TRNA(Leu) → AMP C10H12N5O7P + L-Leucyl-tRNA(Leu) + Diphosphate  (cytosol)
   Genes: leuS [SGL_RS05615]

7. Isoleucyl-tRNA synthetase, EC 6.1.1.5
   ATP C10H12N5O13P3 + L-Isoleucine + TRNA(Ile) → AMP C10H12N5O7P + L-Isoleucyl-tRNA(Ile) + Diphosphate  (cytosol)
   Genes: SGL_RS06865

8. Prolyl-tRNA synthetase, EC 6.1.1.15
   ATP C10H12N5O13P3 + L-Proline + TRNA(Pro) → AMP C10H12N5O7P + Diphosphate + L-Prolyl-tRNA(Pro)  (cytosol)
   Genes: proS [SGL_RS09270]

9. Histidyl-tRNA synthetase, EC 6.1.1.21
   ATP C10H12N5O13P3 + L-Histidine + TRNA(His) → AMP C10H12N5O7P + L-Histidyl-tRNA(His) + Diphosphate  (cytosol)
   Genes: SGL_RS13330

10. Glycyl-tRNA synthetase, EC 6.1.1.14
   ATP C10H12N5O13P3 + Glycine + TRNA(Gly) → AMP C10H12N5O7P + Glycyl-tRNA(Gly) + Diphosphate  (cytosol)
   Genes: glyS [SGL_RS13565] and glyQ [SGL_RS14290]

11. Valyl-tRNA synthetase, EC 6.1.1.9
   ATP C10H12N5O13P3 + TRNA(Val) + L-Valine → AMP C10H12N5O7P + Diphosphate + L-Valyl-tRNA(Val)  (cytosol)
   Genes: valS [SGL_RS16980]

12. Methionyl-tRNA synthetase, EC 6.1.1.10
   ATP C10H12N5O13P3 + L-Methionine + TRNA(Met) → AMP C10H12N5O7P + L-Methionyl-tRNA (Met) + Diphosphate  (cytosol)
   Genes: SGL_RS14365

13. Methionyl-tRNA formyltransferase, EC 2.1.2.9
   10-Formyltetrahydrofolate + L-Methionyl-tRNA (Met) → N-Formylmethionyl-tRNA + H+ + 5,6,7,8-Tetrahydrofolate  (cytosol)
   Genes: SGL_RS13995

14. Cysteinyl-tRNA synthetase, EC 6.1.1.16, 6.1.1.15
   ATP C10H12N5O13P3 + L-Cysteine + TRNA(Cys) → AMP C10H12N5O7P + L-Cysteinyl-tRNA(Cys) + Diphosphate  (cytosol)
   Genes: cysS [SGL_RS11450]

15. Tyrosyl-tRNA synthetase, EC 6.1.1.1
   ATP C10H12N5O13P3 + TRNA(Tyr) + L-Tyrosine → AMP C10H12N5O7P + Diphosphate + L-Tyrosyl-tRNA(Tyr)  (cytosol)
   Genes: SGL_RS04920 or SGL_RS04935

16. Lysyl-tRNA synthetase, EC 6.1.1.6
   ATP C10H12N5O13P3 + L-Lysine + TRNA(Lys) → AMP C10H12N5O7P + L-Lysine-tRNA (Lys) + Diphosphate  (cytosol)
   Genes: lysS [SGL_RS06545]

17. Seryl-tRNA synthetase, EC 6.1.1.11
   ATP C10H12N5O13P3 + L-Serine + TRNA(Ser) → AMP C10H12N5O7P + Diphosphate + L-Seryl-tRNA(Ser)  (cytosol)
   Genes: serS [SGL_RS05225]

18. Aspartyl-tRNA synthetase, EC 6.1.1.12, 6.1.1.23
   L-Aspartate + ATP C10H12N5O13P3 + TRNA(Asp) → AMP C10H12N5O7P + L-Aspartyl-tRNA(Asp) + Diphosphate  (cytosol)
   Genes: aspS [SGL_RS08775]

19. Tryptophanyl-tRNA synthetase, EC 6.1.1.2
   ATP C10H12N5O13P3 + TRNA(Trp) + L-Tryptophan → AMP C10H12N5O7P + Diphosphate + L-Tryptophanyl-tRNA(Trp)  (cytosol)
   Genes: trpS [SGL_RS07690]

Genes: SGL_RS15335, alaS, asnS, SGL_RS14135, SGL_RS11275, SGL_RS16720, leuS, SGL_RS06865, proS, SGL_RS13995, SGL_RS13330, glyS, glyQ, valS, SGL_RS14365, cysS, SGL_RS04920, SGL_RS04935, lysS, serS, aspS, trpS

Subsystem: tRNA charging